Pathway: Carbon metabolism - Saccharolobus islandicus Y.N.15.51
KEGG pathway sin01200
Organism: Saccharolobus islandicus Y.N.15.51 (Prokaryotes > Archaea > Thermoproteota > Saccharolobus)
Derived from the reference map by orthology, which does not show that the pathway is active here.
Class: Pathway map

Carbon metabolism is the most basic aspect of life. This map presents an overall view of central carbon metabolism, where the number of carbons is shown for each compound denoted by a circle, excluding a cofactor (CoA, CoM, THF, or THMPT) that is replaced by an asterisk. The map contains carbon utilization pathways of glycolysis (map00010), pentose phosphate pathway (map00030), and citrate cycle (map00020), and six known carbon fixation pathways (map00710 and map00720) as well as some pathways of methane metabolism (map00680). The six carbon fixation pathways are: (1) reductive pentose phosphate cycle (Calvin cycle) in plants and cyanobacteria that perform oxygenic photosynthesis, (2) reductive citrate cycle in photosynthetic green sulfur bacteria and some chemolithoautotrophs, (3) 3-hydroxypropionate bi-cycle in photosynthetic green nonsulfur bacteria, two variants of 4-hydroxybutyrate pathways in Crenarchaeota called (4) hydroxypropionate-hydroxybutyrate cycle and (5) dicarboxylate-hydroxybutyrate cycle, and (6) reductive acetyl-CoA pathway in methanogenic bacteria.

Citrate cycle (TCA cycle, Krebs cycle) (module M00009, complete in this genome):
(1) Acetyl-CoA + Oxaloacetate <=> Citrate. Citrate + CoA <=> Acetyl-CoA + H2O + Oxaloacetate (R00351, EC 2.3.3.1). Catalysed by citrate synthase: YN1551_3088.
(2) Citrate => Isocitrate. Citrate <=> cis-Aconitate + H2O (R01325, EC 4.2.1.3). Catalysed by aconitate hydratase: YN1551_1731, YN1551_2083. Then: Isocitrate <=> cis-Aconitate + H2O (R01900, EC 4.2.1.3). Catalysed by aconitate hydratase: YN1551_1731, YN1551_2083. Alternatively: Citrate <=> Isocitrate (R01324, EC 4.2.1.3). Catalysed by aconitate hydratase: YN1551_1731, YN1551_2083.
(3) Isocitrate => 2-Oxoglutarate. Isocitrate + NADP+ <=> Oxalosuccinate + NADPH + H+ (R01899, EC 1.1.1.42). Catalysed by isocitrate dehydrogenase: YN1551_3171. Then: Oxalosuccinate <=> 2-Oxoglutarate + CO2 (R00268, EC 1.1.1.42). Catalysed by isocitrate dehydrogenase: YN1551_3171. Alternatively: Isocitrate + NADP+ <=> 2-Oxoglutarate + CO2 + NADPH + H+ (R00267, EC 1.1.1.42). Catalysed by isocitrate dehydrogenase: YN1551_3171.
(4) 2-Oxoglutarate + Enzyme N6-(lipoyl)lysine => [Dihydrolipoyllysine-residue succinyltransferase] S-succinyldihydrolipoyllysine. Reaction R00621 then R03316 or R01700. No gene is listed for this step.
(5) [Dihydrolipoyllysine-residue succinyltransferase] S-succinyldihydrolipoyllysine => Succinyl-CoA + Enzyme N6-(dihydrolipoyl)lysine. Reaction R02570. No gene is listed for this step.
(6) Enzyme N6-(dihydrolipoyl)lysine => Enzyme N6-(lipoyl)lysine. Enzyme N6-(dihydrolipoyl)lysine + NAD+ <=> Enzyme N6-(lipoyl)lysine + NADH + H+ (R07618, EC 1.8.1.4). Catalysed by dihydrolipoyl dehydrogenase: YN1551_1757, YN1551_2049, YN1551_3112.
* Alternative to steps 4-5: 2-Oxoglutarate <=> Succinyl-CoA. 2 Reduced ferredoxin + Succinyl-CoA + CO2 + 2 H+ <=> 2 Oxidized ferredoxin + 2-Oxoglutarate + CoA (R01197, EC 1.2.7.11, 1.2.7.3). Catalysed by 2-oxoglutarate/2-oxoacid ferredoxin oxidoreductase subunit alpha: YN1551_0267; 2-oxoglutarate/2-oxoacid ferredoxin oxidoreductase subunit beta: YN1551_0268.
(7) Succinyl-CoA <=> Succinate. ATP + Succinate + CoA <=> ADP + Orthophosphate + Succinyl-CoA (R00405, EC 6.2.1.5). Catalysed by succinyl-CoA synthetase alpha subunit: YN1551_2883; succinyl-CoA synthetase beta subunit: YN1551_2884.
(8) Succinate <=> Fumarate. Quinone + Succinate <=> Hydroquinone + Fumarate (R02164, EC 1.3.5.1). Catalysed by succinate dehydrogenase flavoprotein subunit: YN1551_2759; succinate dehydrogenase iron-sulfur subunit: YN1551_2760; succinate dehydrogenase cytochrome b subunit: YN1551_2761; succinate dehydrogenase subunit D: YN1551_2762.
(9) Fumarate <=> (S)-Malate. (S)-Malate <=> Fumarate + H2O (R01082, EC 4.2.1.2). Catalysed by fumarate hydratase, class II: YN1551_1709.
(10) (S)-Malate <=> Oxaloacetate. (S)-Malate + NAD+ <=> Oxaloacetate + NADH + H+ (R00342, EC 1.1.1.37). Catalysed by malate dehydrogenase: YN1551_3092.

Glycolysis, core module involving three-carbon compounds (module M00002, complete in this genome):
(1) Glycerone phosphate <=> D-Glyceraldehyde 3-phosphate. D-Glyceraldehyde 3-phosphate <=> Glycerone phosphate (R01015, EC 5.3.1.1). Catalysed by triosephosphate isomerase (TIM): YN1551_3085.
(2) D-Glyceraldehyde 3-phosphate <=> 3-Phospho-D-glyceroyl phosphate. D-Glyceraldehyde 3-phosphate + Orthophosphate + NAD+ <=> 3-Phospho-D-glyceroyl phosphate + NADH + H+ (R01061, EC 1.2.1.59). Catalysed by glyceraldehyde-3-phosphate dehydrogenase (NAD(P)+) (phosphorylating): YN1551_1251. Alternatively: D-Glyceraldehyde 3-phosphate + Orthophosphate + NADP+ <=> 3-Phospho-D-glyceroyl phosphate + NADPH + H+ (R01063, EC 1.2.1.59). Catalysed by glyceraldehyde-3-phosphate dehydrogenase (NAD(P)+) (phosphorylating): YN1551_1251.
(3) 3-Phospho-D-glyceroyl phosphate <=> 3-Phospho-D-glycerate. ATP + 3-Phospho-D-glycerate <=> ADP + 3-Phospho-D-glyceroyl phosphate (R01512, EC 2.7.2.3). Catalysed by phosphoglycerate kinase: YN1551_1252.
(4) 3-Phospho-D-glycerate <=> 2-Phospho-D-glycerate. 2-Phospho-D-glycerate <=> 3-Phospho-D-glycerate (R01518, EC 5.4.2.11, 5.4.2.12). Catalysed by 2,3-bisphosphoglycerate-dependent phosphoglycerate mutase: YN1551_0053; 2,3-bisphosphoglycerate-independent phosphoglycerate mutase: YN1551_1123.
(5) 2-Phospho-D-glycerate <=> Phosphoenolpyruvate. 2-Phospho-D-glycerate <=> Phosphoenolpyruvate + H2O (R00658, EC 4.2.1.11). Catalysed by enolase 1/2/3: YN1551_1555.
(6) Phosphoenolpyruvate => Pyruvate. ATP + Pyruvate <=> ADP + Phosphoenolpyruvate (R00200, EC 2.7.1.40). Catalysed by pyruvate kinase: YN1551_1621.

Semi-phosphorylative Entner-Doudoroff pathway, gluconate/galactonate => glycerate-3P (module M00633, complete in this genome):
(1) D-Gluconic acid => 2-Dehydro-3-deoxy-D-gluconate. D-Gluconic acid <=> 2-Dehydro-3-deoxy-D-gluconate + H2O (R01538, EC 4.2.1.140). Catalysed by gluconate/galactonate dehydratase: YN1551_0627, YN1551_3011.
(2) 2-Dehydro-3-deoxy-D-gluconate => 2-Dehydro-3-deoxy-6-phospho-D-gluconate. ATP + 2-Dehydro-3-deoxy-D-gluconate <=> ADP + 2-Dehydro-3-deoxy-6-phospho-D-gluconate (R01541, EC 2.7.1.178). Catalysed by 2-dehydro-3-deoxyglucono/galactono-kinase: YN1551_0625.
(3) 2-Dehydro-3-deoxy-6-phospho-D-gluconate <=> D-Glyceraldehyde 3-phosphate + Pyruvate (R05605, EC 4.1.2.55). Catalysed by 2-dehydro-3-deoxy-phosphogluconate/2-dehydro-3-deoxy-6-phosphogalactonate aldolase: YN1551_0626.
(4) New starting compound: D-Galactonate => 2-Dehydro-3-deoxy-D-galactonate. D-Galactonate <=> 2-Dehydro-3-deoxy-D-galactonate + H2O (R03033, EC 4.2.1.140). Catalysed by gluconate/galactonate dehydratase: YN1551_0627, YN1551_3011.
(5) 2-Dehydro-3-deoxy-D-galactonate => 2-Dehydro-3-deoxy-6-phospho-D-galactonate. ATP + 2-Dehydro-3-deoxy-D-galactonate <=> ADP + 2-Dehydro-3-deoxy-6-phospho-D-galactonate (R03387, EC 2.7.1.178). Catalysed by 2-dehydro-3-deoxyglucono/galactono-kinase: YN1551_0625.
(6) 2-Dehydro-3-deoxy-6-phospho-D-galactonate => D-Glyceraldehyde 3-phosphate. 2-Dehydro-3-deoxy-6-phospho-D-galactonate <=> Pyruvate + D-Glyceraldehyde 3-phosphate (R01064, EC 4.1.2.55). Catalysed by 2-dehydro-3-deoxy-phosphogluconate/2-dehydro-3-deoxy-6-phosphogalactonate aldolase: YN1551_0626.
(7) D-Glyceraldehyde 3-phosphate => 3-Phospho-D-glycerate. D-Glyceraldehyde 3-phosphate + NADP+ + H2O <=> 3-Phospho-D-glycerate + NADPH + H+ (R01058, EC 1.2.1.90). Catalysed by glyceraldehyde-3-phosphate dehydrogenase [NAD(P)+]: YN1551_0624. Alternatively: D-Glyceraldehyde 3-phosphate + NAD+ + H2O <=> 3-Phospho-D-glycerate + NADH + H+ (R10860, EC 1.2.1.90). Catalysed by glyceraldehyde-3-phosphate dehydrogenase [NAD(P)+]: YN1551_0624.

Glyoxylate cycle (module M00012, complete in this genome):
(1) Acetyl-CoA + Oxaloacetate <=> Citrate. Reaction R00351 (YN1551_3088), as in step 1 of module M00009.
(2) Citrate => cis-Aconitate. Reaction R01325 (YN1551_1731, YN1551_2083), as in step 2 of module M00009.
(3) cis-Aconitate => Isocitrate. Reaction R01900 (YN1551_1731, YN1551_2083), as in step 2 of module M00009.
(4) Isocitrate => Glyoxylate. Isocitrate <=> Succinate + Glyoxylate (R00479, EC 4.1.3.1). Catalysed by isocitrate/methylisocitrate lyase: YN1551_2349.
(5) Acetyl-CoA + Glyoxylate <=> (S)-Malate. (S)-Malate + CoA <=> Acetyl-CoA + H2O + Glyoxylate (R00472, EC 2.3.3.9). Catalysed by malate synthase: YN1551_2350.
(6) (S)-Malate <=> Oxaloacetate. Reaction R00342 (YN1551_3092), as in step 10 of module M00009.

Glycine cleavage system (module M00621, complete in this genome):
(1) Glycine + Lipoylprotein <=> [Protein]-S8-aminomethyldihydrolipoyllysine + CO2 (R03425, EC 1.4.4.2). Catalysed by glycine cleavage system P protein (glycine dehydrogenase) subunit 1: YN1551_1560; glycine cleavage system P protein (glycine dehydrogenase) subunit 2: YN1551_1559.
(2) [Protein]-S8-aminomethyldihydrolipoyllysine + Tetrahydrofolate <=> Dihydrolipoylprotein + 5,10-Methylenetetrahydrofolate + Ammonia (R04125, EC 2.1.2.10). Catalysed by glycine cleavage system T protein (aminomethyltransferase): YN1551_1561.
(3) Dihydrolipoylprotein => Lipoylprotein. Dihydrolipoylprotein + NAD+ <=> Lipoylprotein + NADH + H+ (R03815, EC 1.8.1.4). Catalysed by dihydrolipoyl dehydrogenase: YN1551_1757, YN1551_2049, YN1551_3112.
(4) From the substrate of step 2: Glycine + Tetrahydrofolate => Ammonia + 5,10-Methylenetetrahydrofolate. Glycine + Tetrahydrofolate + NAD+ <=> 5,10-Methylenetetrahydrofolate + Ammonia + CO2 + NADH + H+ (R01221, EC 1.4.1.27). Catalysed by glycine cleavage system P protein (glycine dehydrogenase) subunit 1: YN1551_1560; glycine cleavage system P protein (glycine dehydrogenase) subunit 2: YN1551_1559; dihydrolipoyl dehydrogenase: YN1551_1757, YN1551_2049, YN1551_3112; glycine cleavage system T protein (aminomethyltransferase): YN1551_1561; glycine cleavage system H protein: YN1551_1562, YN1551_1697, YN1551_1740.

Non-phosphorylative Entner-Doudoroff pathway, gluconate/galactonate => glycerate (module M00309, complete in this genome):
(1) D-Gluconic acid => 2-Dehydro-3-deoxy-D-gluconate. Reaction R01538 (YN1551_0627, YN1551_3011), as in step 1 of module M00633.
(2) 2-Dehydro-3-deoxy-D-gluconate <=> D-Glyceraldehyde + Pyruvate (R08570, EC 4.1.2.55). Catalysed by 2-dehydro-3-deoxy-phosphogluconate/2-dehydro-3-deoxy-6-phosphogalactonate aldolase: YN1551_0626.
(3) New starting compound: D-Galactonate => 2-Dehydro-3-deoxy-D-galactonate. Reaction R03033 (YN1551_0627, YN1551_3011), as in step 4 of module M00633.
(4) 2-Dehydro-3-deoxy-D-galactonate => D-Glyceraldehyde + Pyruvate. 2-Dehydro-3-deoxy-D-galactonate <=> Pyruvate + D-Glyceraldehyde (R10616, EC 4.1.2.55). Catalysed by 2-dehydro-3-deoxy-phosphogluconate/2-dehydro-3-deoxy-6-phosphogalactonate aldolase: YN1551_0626.
(5) D-Glyceraldehyde => D-Glycerate. D-Glyceraldehyde + H2O + Acceptor <=> D-Glycerate + Reduced acceptor (R10324, EC 1.2.99.8). Catalysed by glyceraldehyde dehydrogenase large subunit: YN1551_3036; glyceraldehyde dehydrogenase medium subunit: YN1551_3038; glyceraldehyde dehydrogenase small subunit: YN1551_3037.

Propanoyl-CoA metabolism, propanoyl-CoA => succinyl-CoA (module M00741, complete in this genome):
(1) Propanoyl-CoA => (S)-Methylmalonyl-CoA. ATP + Propanoyl-CoA + HCO3- <=> ADP + Orthophosphate + (S)-Methylmalonyl-CoA (R01859, EC 6.4.1.3). Catalysed by acetyl-CoA/propionyl-CoA carboxylase: YN1551_2862; acetyl-CoA/propionyl-CoA carboxylase: YN1551_2860; biotin carboxyl carrier protein: YN1551_2861.
(2) (S)-Methylmalonyl-CoA => (R)-Methylmalonyl-CoA. (R)-Methylmalonyl-CoA <=> (S)-Methylmalonyl-CoA (R02765, EC 5.1.99.1). Catalysed by methylmalonyl-CoA/ethylmalonyl-CoA epimerase: YN1551_2823.
(3) (R)-Methylmalonyl-CoA <=> Succinyl-CoA (R00833, EC 5.4.99.2). Catalysed by methylmalonyl-CoA mutase, N-terminal domain: YN1551_2822; methylmalonyl-CoA mutase, C-terminal domain: YN1551_0076.

Pentose phosphate pathway, archaea, fructose-6P => ribose-5P (module M00580, complete in this genome):
(1) D-Fructose 6-phosphate <=> D-arabino-Hex-3-ulose 6-phosphate. D-arabino-Hex-3-ulose 6-phosphate <=> D-Fructose 6-phosphate (R05339, EC 5.3.1.27). Catalysed by 6-phospho-3-hexuloisomerase: YN1551_0808.
(2) D-arabino-Hex-3-ulose 6-phosphate <=> D-Ribulose 5-phosphate. D-Ribulose 5-phosphate + Formaldehyde <=> D-arabino-Hex-3-ulose 6-phosphate (R05338, EC 4.1.2.43). Catalysed by 3-hexulose-6-phosphate synthase: YN1551_0865.
(3) D-Ribulose 5-phosphate <=> D-Ribose 5-phosphate. D-Ribose 5-phosphate <=> D-Ribulose 5-phosphate (R01056, EC 5.3.1.6). Catalysed by ribose 5-phosphate isomerase A: YN1551_1619.

Hydroxypropionate-hydroxybutylate cycle (module M00375, partly present):
(1) Acetyl-CoA => Malonyl-CoA. ATP + Acetyl-CoA + HCO3- <=> ADP + Orthophosphate + Malonyl-CoA (R00742, EC 6.4.1.2). Catalysed by acetyl-CoA/propionyl-CoA carboxylase: YN1551_2862; acetyl-CoA/propionyl-CoA carboxylase: YN1551_2860; biotin carboxyl carrier protein: YN1551_2861.
(2) Malonyl-CoA => 3-Oxopropanoate. 3-Oxopropanoate + CoA + NADP+ <=> Malonyl-CoA + NADPH + H+ (R00740, EC 1.2.1.75). Catalysed by malonyl-CoA/succinyl-CoA reductase (NADPH): YN1551_3167.
(3) 3-Oxopropanoate => 3-Hydroxypropanoate. 3-Hydroxypropanoate + NADP+ <=> 3-Oxopropanoate + NADPH + H+ (R09289, EC 1.1.1.298). Catalysed by 3-hydroxypropionate dehydrogenase (NADP+): YN1551_1342.
(4) 3-Hydroxypropanoate => 3-Hydroxypropionyl-CoA. 3-Hydroxypropionyl-CoA + Diphosphate + AMP <=> 3-Hydroxypropanoate + CoA + ATP (R09286, EC 6.2.1.36). Catalysed by 3-hydroxypropionyl-coenzyme A synthetase: YN1551_0632.
(5) 3-Hydroxypropionyl-CoA => Propenoyl-CoA. 3-Hydroxypropionyl-CoA <=> Propenoyl-CoA + H2O (R03045, EC 4.2.1.116). Catalysed by 3-hydroxypropionyl-coenzyme A dehydratase: YN1551_1350.
(6) Propenoyl-CoA => Propanoyl-CoA. Propanoyl-CoA + NADP+ <=> Propenoyl-CoA + NADPH + H+ (R00919, EC 1.3.1.84). Catalysed by acryloyl-coenzyme A reductase: YN1551_1469, YN1551_2895.
(7) Propanoyl-CoA => (S)-Methylmalonyl-CoA. Reaction R01859 (YN1551_2862, YN1551_2860, YN1551_2861), as in step 1 of module M00741.
(8) (S)-Methylmalonyl-CoA => (R)-Methylmalonyl-CoA. Reaction R02765 (YN1551_2823), as in step 2 of module M00741.
(9) (R)-Methylmalonyl-CoA => Succinyl-CoA. Reaction R00833 (YN1551_2822, YN1551_0076), as in step 3 of module M00741.
(10) Succinyl-CoA => Succinate semialdehyde. Succinyl-CoA + NADPH + H+ <=> Succinate semialdehyde + NADP+ + CoA (R09280, EC 1.2.1.76). Catalysed by malonyl-CoA/succinyl-CoA reductase (NADPH): YN1551_3167; succinyl-CoA reductase: YN1551_1850, YN1551_2101.
(11) Succinate semialdehyde <=> 4-Hydroxybutanoic acid. 4-Hydroxybutanoic acid + NADP+ <=> Succinate semialdehyde + H+ + NADPH (R09281, EC 1.1.1.-). Catalysed by succinate semialdehyde reductase (NADPH): YN1551_1180.
(12) 4-Hydroxybutanoic acid => 4-Hydroxybutyryl-CoA. Reaction R09279. No gene is listed for this step.
(13) 4-Hydroxybutyryl-CoA <=> Crotonoyl-CoA. 4-Hydroxybutyryl-CoA <=> Crotonoyl-CoA + H2O (R10782, EC 4.2.1.120). Catalysed by 4-hydroxybutyryl-CoA dehydratase / vinylacetyl-CoA-Delta-isomerase: YN1551_0139, YN1551_2902.
(14) Crotonoyl-CoA <=> (S)-3-Hydroxybutanoyl-CoA. (S)-3-Hydroxybutanoyl-CoA <=> Crotonoyl-CoA + H2O (R03026, EC 4.2.1.150, 4.2.1.17). Catalysed by short-chain-enoyl-CoA hydratase: YN1551_2086; enoyl-CoA hydratase / 3-hydroxyacyl-CoA dehydrogenase: YN1551_0319, YN1551_0403, YN1551_2046, YN1551_2911.
(15) (S)-3-Hydroxybutanoyl-CoA <=> Acetoacetyl-CoA. (S)-3-Hydroxybutanoyl-CoA + NAD+ <=> Acetoacetyl-CoA + NADH + H+ (R01975, EC 1.1.1.35). Catalysed by enoyl-CoA hydratase / 3-hydroxyacyl-CoA dehydrogenase: YN1551_0319, YN1551_0403, YN1551_2046, YN1551_2911.
(16) Acetoacetyl-CoA <=> Acetyl-CoA. 2 Acetyl-CoA <=> CoA + Acetoacetyl-CoA (R00238, EC 2.3.1.9). Catalysed by acetyl-CoA C-acetyltransferase: YN1551_0321, YN1551_1246, YN1551_1856, YN1551_1857, YN1551_2034, YN1551_2779, YN1551_2980, YN1551_3050.

Dicarboxylate-hydroxybutyrate cycle (module M00374, partly present):
(1) Acetyl-CoA <=> Pyruvate. 2 Reduced ferredoxin + Acetyl-CoA + CO2 + 2 H+ <=> 2 Oxidized ferredoxin + Pyruvate + CoA (R01196, EC 1.2.7.1, 1.2.7.11). Catalysed by pyruvate ferredoxin oxidoreductase alpha subunit: YN1551_0158, YN1551_2710; pyruvate ferredoxin oxidoreductase beta subunit: YN1551_0157, YN1551_2682, YN1551_2711; pyruvate ferredoxin oxidoreductase delta subunit: YN1551_0159, YN1551_2680, YN1551_2709; pyruvate ferredoxin oxidoreductase gamma subunit: YN1551_0160, YN1551_2679; 2-oxoglutarate/2-oxoacid ferredoxin oxidoreductase subunit alpha: YN1551_0267; 2-oxoglutarate/2-oxoacid ferredoxin oxidoreductase subunit beta: YN1551_0268.
(2) Pyruvate => Phosphoenolpyruvate. ATP + Pyruvate + H2O <=> AMP + Phosphoenolpyruvate + Orthophosphate (R00199, EC 2.7.9.2). Catalysed by pyruvate, water dikinase: YN1551_1527.
(3) Phosphoenolpyruvate => Oxaloacetate. Orthophosphate + Oxaloacetate <=> H2O + Phosphoenolpyruvate + CO2 (R00345, EC 4.1.1.31). Catalysed by phosphoenolpyruvate carboxylase: YN1551_0069.
(4) Oxaloacetate <=> (S)-Malate. Reaction R00342 (YN1551_3092), as in step 10 of module M00009.
(5) (S)-Malate <=> Fumarate. Reaction R01082 (YN1551_1709), as in step 9 of module M00009.
(6) Fumarate <=> Succinate. Reaction R02164 (YN1551_2759, YN1551_2760, YN1551_2761, YN1551_2762), as in step 8 of module M00009.
(7) Succinate <=> Succinyl-CoA. Reaction R00405 (YN1551_2883, YN1551_2884), as in step 7 of module M00009.
(8) Succinyl-CoA => Succinate semialdehyde. Reaction R09280 (YN1551_3167, YN1551_1850, YN1551_2101), as in step 10 of module M00375.
(9) Succinate semialdehyde <=> 4-Hydroxybutanoic acid. Reaction R09281 (YN1551_1180), as in step 11 of module M00375.
(10) 4-Hydroxybutanoic acid => 4-Hydroxybutyryl-CoA. Reaction R09279. No gene is listed for this step.
(11) 4-Hydroxybutyryl-CoA <=> Crotonoyl-CoA. Reaction R10782 (YN1551_0139, YN1551_2902), as in step 13 of module M00375.
(12) Crotonoyl-CoA <=> (S)-3-Hydroxybutanoyl-CoA. Reaction R03026 (YN1551_2086, YN1551_0319, YN1551_0403, YN1551_2046, YN1551_2911), as in step 14 of module M00375.
(13) (S)-3-Hydroxybutanoyl-CoA <=> Acetoacetyl-CoA. Reaction R01975 (YN1551_0319, YN1551_0403, YN1551_2046, YN1551_2911), as in step 15 of module M00375.
(14) Acetoacetyl-CoA <=> Acetyl-CoA. Reaction R00238 (YN1551_0321, YN1551_1246, YN1551_1856, YN1551_1857, YN1551_2034, YN1551_2779, YN1551_2980, YN1551_3050), as in step 16 of module M00375.

Glycolysis (Embden-Meyerhof pathway), glucose => pyruvate (module M00001, partly present):
(1) alpha-D-Glucose => alpha-D-Glucose 6-phosphate. Reaction R01786 or R02189 or R09085. No gene is listed for this step.
(2) alpha-D-Glucose 6-phosphate <=> D-Fructose 6-phosphate (R13199, EC 5.3.1.9). Catalysed by glucose/mannose-6-phosphate isomerase: YN1551_0092.
(3) D-Fructose 6-phosphate => D-Fructose 1,6-bisphosphate. Reaction R00756 or R05805. No gene is listed for this step.
(4) D-Fructose 1,6-bisphosphate <=> Glycerone phosphate + D-Glyceraldehyde 3-phosphate (R01068, EC 4.1.2.13). Catalysed by fructose 1,6-bisphosphate aldolase/phosphatase: YN1551_0991; fructose-bisphosphate aldolase, class I: YN1551_0651.
(5) Glycerone phosphate <=> D-Glyceraldehyde 3-phosphate. Reaction R01015 (YN1551_3085), as in step 1 of module M00002.
(6) D-Glyceraldehyde 3-phosphate <=> 3-Phospho-D-glyceroyl phosphate. Reaction R01061 (YN1551_1251), as in step 2 of module M00002. Alternatively: Reaction R01063 (YN1551_1251), as in step 2 of module M00002.
(7) 3-Phospho-D-glyceroyl phosphate <=> 3-Phospho-D-glycerate. Reaction R01512 (YN1551_1252), as in step 3 of module M00002.
(8) 3-Phospho-D-glycerate <=> 2-Phospho-D-glycerate. Reaction R01518 (YN1551_0053, YN1551_1123), as in step 4 of module M00002.
(9) 2-Phospho-D-glycerate <=> Phosphoenolpyruvate. Reaction R00658 (YN1551_1555), as in step 5 of module M00002.
(10) Phosphoenolpyruvate => Pyruvate. Reaction R00200 (YN1551_1621), as in step 6 of module M00002.

Formaldehyde assimilation, serine pathway (module M00346, partly present):
(1) Glycine => L-Serine. 5,10-Methylenetetrahydrofolate + Glycine + H2O <=> Tetrahydrofolate + L-Serine (R00945, EC 2.1.2.1). Catalysed by glycine hydroxymethyltransferase: YN1551_1249.
(2) L-Serine => Hydroxypyruvate. Reaction R00588. No gene is listed for this step.
(3) Hydroxypyruvate => D-Glycerate. Reaction R01388. No gene is listed for this step.
(4) D-Glycerate => 2-Phospho-D-glycerate. D-Glycerate + ATP <=> 2-Phospho-D-glycerate + ADP (R08572, EC 2.7.1.165). Catalysed by glycerate 2-kinase: YN1551_1361.
(5) 2-Phospho-D-glycerate <=> Phosphoenolpyruvate. Reaction R00658 (YN1551_1555), as in step 5 of module M00002.
(6) Phosphoenolpyruvate => Oxaloacetate. Reaction R00345 (YN1551_0069), as in step 3 of module M00374.
(7) Oxaloacetate <=> (S)-Malate. Reaction R00342 (YN1551_3092), as in step 10 of module M00009.
(8) (S)-Malate => L-Malyl-CoA. Reaction R01256. No gene is listed for this step.
(9) L-Malyl-CoA <=> Glyoxylate. Reaction R00473. No gene is listed for this step.
(10) Glyoxylate => Glycine. Reaction R00588. No gene is listed for this step.

Methylcitrate cycle (module M00982, partly present):
(1) Oxaloacetate + Propanoyl-CoA <=> 2-Methylcitrate. Reaction R00931. No gene is listed for this step.
(2) 2-Methylcitrate => 2-Methyl-trans-aconitate. Reaction R11263. No gene is listed for this step.
(3) 2-Methyl-trans-aconitate => (Z)-But-2-ene-1,2,3-tricarboxylate. Reaction R11264. No gene is listed for this step.
* Alternative to steps 2-3: 2-Methylcitrate => (Z)-But-2-ene-1,2,3-tricarboxylate. 2-Methylcitrate <=> (Z)-But-2-ene-1,2,3-tricarboxylate + H2O (R04424, EC 4.2.1.79). Catalysed by 2-methylcitrate dehydratase: YN1551_3091.
(4) (Z)-But-2-ene-1,2,3-tricarboxylate <=> (2S,3R)-3-Hydroxybutane-1,2,3-tricarboxylate. (2S,3R)-3-Hydroxybutane-1,2,3-tricarboxylate <=> (Z)-But-2-ene-1,2,3-tricarboxylate + H2O (R04425, EC 4.2.1.99). Catalysed by aconitate hydratase A / 2-methylisocitrate dehydratase: YN1551_1731, YN1551_2083.
(5) (2S,3R)-3-Hydroxybutane-1,2,3-tricarboxylate <=> Succinate. (2S,3R)-3-Hydroxybutane-1,2,3-tricarboxylate <=> Pyruvate + Succinate (R00409, EC 4.1.3.30). Catalysed by isocitrate/methylisocitrate lyase: YN1551_2349; methylisocitrate lyase: YN1551_3090.
(6) Succinate <=> Fumarate. Reaction R02164 (YN1551_2759, YN1551_2760, YN1551_2761, YN1551_2762), as in step 8 of module M00009.
(7) Fumarate <=> (S)-Malate. Reaction R01082 (YN1551_1709), as in step 9 of module M00009.
(8) (S)-Malate <=> Oxaloacetate. Reaction R00342 (YN1551_3092), as in step 10 of module M00009.

Pentose phosphate pathway, non-oxidative phase, fructose-6P => ribose-5P (module M00007, partly present):
(1) D-Fructose 6-phosphate + D-Glyceraldehyde 3-phosphate <=> D-Erythrose 4-phosphate + D-Xylulose 5-phosphate (R01067, EC 2.2.1.1). Catalysed by transketolase: YN1551_1007, YN1551_1008.
(2) D-Erythrose 4-phosphate + D-Fructose 6-phosphate <=> Sedoheptulose 7-phosphate + D-Glyceraldehyde 3-phosphate. Reaction R08575. No gene is listed for this step.
(3) Sedoheptulose 7-phosphate + D-Glyceraldehyde 3-phosphate <=> D-Ribose 5-phosphate + D-Xylulose 5-phosphate (R01641, EC 2.2.1.1). Catalysed by transketolase: YN1551_1007, YN1551_1008.
(4) D-Xylulose 5-phosphate <=> D-Ribulose 5-phosphate. Reaction R01529. No gene is listed for this step.
(5) D-Ribulose 5-phosphate <=> D-Ribose 5-phosphate. Reaction R01056 (YN1551_1619), as in step 3 of module M00580.

Further reactions:
* (R)-3-Hydroxybutanoyl-CoA <=> Crotonoyl-CoA. (R)-3-Hydroxybutanoyl-CoA <=> Crotonoyl-CoA + H2O (R03027, EC 4.2.1.55). Catalysed by 3-hydroxybutyryl-CoA dehydratase: YN1551_1789, YN1551_2032.
* (2S)-Ethylmalonyl-CoA <=> (2R)-Ethylmalonyl-CoA (R09979, EC 5.1.99.1). Catalysed by methylmalonyl-CoA/ethylmalonyl-CoA epimerase: YN1551_2823.
* D-Fructose 1,6-bisphosphate => D-Fructose 6-phosphate. D-Fructose 1,6-bisphosphate + H2O <=> D-Fructose 6-phosphate + Orthophosphate (R00762, EC 3.1.3.11). Catalysed by fructose 1,6-bisphosphate aldolase/phosphatase: YN1551_0991.
* D-Erythrose 4-phosphate + Glycerone phosphate => Sedoheptulose 1,7-bisphosphate. Sedoheptulose 1,7-bisphosphate <=> Glycerone phosphate + D-Erythrose 4-phosphate (R01829, EC 4.1.2.13). Catalysed by fructose-bisphosphate aldolase, class I: YN1551_0651.
* (S)-Malate <=> Pyruvate. (S)-Malate + NAD+ <=> Pyruvate + CO2 + NADH + H+ (R00214, EC 1.1.1.38). Catalysed by malate dehydrogenase (oxaloacetate-decarboxylating): YN1551_0317.
* Coenzyme M 7-mercaptoheptanoylthreonine-phosphate heterodisulfide => Coenzyme B + Coenzyme M. Coenzyme B + Coenzyme M + 2 Oxidized ferredoxin <=> Coenzyme M 7-mercaptoheptanoylthreonine-phosphate heterodisulfide + 2 Reduced ferredoxin + 2 H+ (R11931, EC 1.8.7.3). Catalysed by heterodisulfide reductase subunit A2: YN1551_1763; heterodisulfide reductase subunit B2: YN1551_1762, YN1551_1766; heterodisulfide reductase subunit C2: YN1551_1761, YN1551_1765.
* Coenzyme M 7-mercaptoheptanoylthreonine-phosphate heterodisulfide => Coenzyme B + Coenzyme M. Coenzyme B + Coenzyme M + 2 Coenzyme F420 + 2 Reduced ferredoxin + 2 H+ <=> Coenzyme M 7-mercaptoheptanoylthreonine-phosphate heterodisulfide + 2 Reduced coenzyme F420 + 2 Oxidized ferredoxin (R11928, EC 1.8.98.4). Catalysed by heterodisulfide reductase subunit A2: YN1551_1763; heterodisulfide reductase subunit B2: YN1551_1762, YN1551_1766; heterodisulfide reductase subunit C2: YN1551_1761, YN1551_1765.
* Coenzyme M 7-mercaptoheptanoylthreonine-phosphate heterodisulfide => Coenzyme B + Coenzyme M. Coenzyme B + Coenzyme M + 2 Reduced ferredoxin + 2 H+ <=> Coenzyme M 7-mercaptoheptanoylthreonine-phosphate heterodisulfide + 2 Oxidized ferredoxin + 2 Hydrogen (R11943, EC 1.8.98.5). Catalysed by heterodisulfide reductase subunit A2: YN1551_1763; heterodisulfide reductase subunit B2: YN1551_1762, YN1551_1766; heterodisulfide reductase subunit C2: YN1551_1761, YN1551_1765.
* Coenzyme M 7-mercaptoheptanoylthreonine-phosphate heterodisulfide => Coenzyme B + Coenzyme M. Coenzyme B + Coenzyme M + 2 Reduced ferredoxin + 2 CO2 + 2 H+ <=> Coenzyme M 7-mercaptoheptanoylthreonine-phosphate heterodisulfide + 2 Oxidized ferredoxin + 2 Formate (R11944, EC 1.8.98.6). Catalysed by heterodisulfide reductase subunit A2: YN1551_1763; heterodisulfide reductase subunit B2: YN1551_1762, YN1551_1766; heterodisulfide reductase subunit C2: YN1551_1761, YN1551_1765.
* Acetate => Acetyl-CoA. ATP + Acetate + CoA <=> AMP + Diphosphate + Acetyl-CoA (R00235, EC 6.2.1.1). Catalysed by acetyl-CoA synthetase: YN1551_0033, YN1551_0311, YN1551_1859, YN1551_1878, YN1551_2023, YN1551_2027, YN1551_2356, YN1551_2368.
* 3-Oxopropanoate => Acetyl-CoA. 3-Oxopropanoate + CoA + NAD+ <=> Acetyl-CoA + CO2 + NADH + H+ (R00705, EC 1.2.1.18, 1.2.1.27). Catalysed by malonate-semialdehyde dehydrogenase (acetylating) / methylmalonate-semialdehyde dehydrogenase: YN1551_2665.
* 3-Oxopropanoate => Acetyl-CoA. 3-Oxopropanoate + CoA + NADP+ <=> Acetyl-CoA + CO2 + NADPH + H+ (R00706, EC 1.2.1.18). Catalysed by malonate-semialdehyde dehydrogenase (acetylating) / methylmalonate-semialdehyde dehydrogenase: YN1551_2665.
* 3-Phospho-D-glycerate => 3-Phosphonooxypyruvate. 3-Phospho-D-glycerate + NAD+ <=> 3-Phosphonooxypyruvate + NADH + H+ (R01513, EC 1.1.1.95). Catalysed by D-3-phosphoglycerate dehydrogenase / 2-oxoglutarate reductase: YN1551_1547.
* D-Ribose 5-phosphate <=> 5-Phospho-alpha-D-ribose 1-diphosphate. ATP + D-Ribose 5-phosphate <=> AMP + 5-Phospho-alpha-D-ribose 1-diphosphate (R01049, EC 2.7.6.1). Catalysed by ribose-phosphate pyrophosphokinase: YN1551_1679.
* 2-Oxoglutarate <=> L-Glutamate. L-Glutamate + NADP+ + H2O <=> 2-Oxoglutarate + Ammonia + NADPH + H+ (R00248, EC 1.4.1.3). Catalysed by glutamate dehydrogenase (NAD(P)+): YN1551_1875, YN1551_2473.
* Pyruvate => Acetyl-CoA. Pyruvate + CoA + NAD+ <=> Acetyl-CoA + CO2 + NADH + H+ (R00209, EC 1.2.1.104). Catalysed by dihydrolipoyl dehydrogenase: YN1551_1757, YN1551_2049, YN1551_3112; pyruvate dehydrogenase E2 component (dihydrolipoyllysine-residue acetyltransferase): YN1551_2054.
* 2-Oxoglutarate => Succinyl-CoA. 2-Oxoglutarate + CoA + NAD+ <=> Succinyl-CoA + CO2 + NADH + H+ (R08549, EC 1.2.1.105). Catalysed by dihydrolipoyl dehydrogenase: YN1551_1757, YN1551_2049, YN1551_3112.
* alpha-D-Glucose 6-phosphate <=> beta-D-Fructose 6-phosphate (R02740, EC 5.3.1.9). Catalysed by glucose/mannose-6-phosphate isomerase: YN1551_0092.
* L-Serine => Ammonia + Pyruvate. L-Serine <=> Pyruvate + Ammonia (R00220, EC 4.3.1.19). Catalysed by threonine dehydratase: YN1551_0952.
* Formate => CO2. Formate + NAD+ <=> H+ + CO2 + NADH (R00519, EC 1.17.1.9). Catalysed by formate dehydrogenase major subunit: YN1551_0286, YN1551_1662.
* Links beta-D-Glucose and D-Glucono-1,5-lactone. beta-D-Glucose + NAD+ <=> D-Glucono-1,5-lactone + NADH + H+ (R01520, EC 1.1.1.47). Catalysed by glucose 1-dehydrogenase: YN1551_3012.
* Links beta-D-Glucose and D-Glucono-1,5-lactone. beta-D-Glucose + NADP+ <=> D-Glucono-1,5-lactone + NADPH + H+ (R01521, EC 1.1.1.47). Catalysed by glucose 1-dehydrogenase: YN1551_3012.
* D-Glucose + NADP+ <=> D-Glucono-1,5-lactone + NADPH + H+ (R07147, EC 1.1.1.359). Catalysed by aldose 1-dehydrogenase [NAD(P)+]: YN1551_0407, YN1551_0458, YN1551_0633.

Modules complete in this genome:
* Non-phosphorylative Entner-Doudoroff pathway, gluconate/galactonate => glycerate (M00309)
* Citrate cycle, first carbon oxidation, oxaloacetate => 2-oxoglutarate (M00010)
* Citrate cycle, second carbon oxidation, 2-oxoglutarate => oxaloacetate (M00011)
* Glyoxylate cycle (M00012)
* Glycolysis, core module involving three-carbon compounds (M00002)
* PRPP biosynthesis, ribose-5P => PRPP (M00005)
* Citrate cycle (TCA cycle, Krebs cycle) (M00009)
* Propanoyl-CoA metabolism, propanoyl-CoA => succinyl-CoA (M00741)
* Glycine cleavage system (M00621)
* Semi-phosphorylative Entner-Doudoroff pathway, gluconate/galactonate => glycerate-3P (M00633)
* Pentose phosphate pathway, archaea, fructose-6P => ribose-5P (M00580)
* CAM (Crassulacean acid metabolism), dark (M00168)
* Pyruvate oxidation, pyruvate => acetyl-CoA (M00307)
